Aromatic Compound degradation in an organism or community that the file does not name
Subsystem of SRR9220546.asm1 (Gibbons-Lab/2021_microbiome_course_data), a genome-scale metabolic model of an organism or community that the file does not name. It holds 4 reactions and 2 genes.
The model file names no subsystems; reactions are grouped by the subsystem or pathway that their identifiers have in BiGG, VMH, KEGG or MetaCyc, so a group may be only a fragment of its pathway.

1. Benzylsuccinate synthase, EC 4.1.99.11
   Fumarate + Toluene <-> Benzylsuccinate  (cytosol)
   Genes: k141_136_39

2. 2-[hydroxy(phenyl)methyl]-succinyl-CoA dehydrogenase
   (Hydroxymethylphenyl)succinyl-CoA + NAD+ <-> H+ + NADH + O-Succinylbenzoyl-CoA  (cytosol)
   Genes: k141_119_18

3. Benzoylsuccinyl-CoA thiolase
   CoA + 4 H+ + O-Succinylbenzoyl-CoA <-> Benzoyl-CoA + Succinyl-CoA  (cytosol)

4. Succinyl:benzoate CoA transferase
   Benzoate + 4 H+ + Succinyl-CoA <-> Benzoyl-CoA + Succinate  (cytosol)

Genes: k141_136_39, k141_119_18